Phosphatidylcholine Biosynthesis PC(20:3(8Z,11Z,14Z)/20:3(5Z,8Z,11Z)) (SMP0014694, PW015565)

Organism: Homo sapiens
Category: Metabolic

Description
Phosphatidylcholines (PC) are a class of phospholipids that incorporate a phosphocholine headgroup into a diacylglycerol backbone. They are the most abundant phospholipid in eukaryotic cell membranes and has both structural and signalling roles. In eukaryotes, there exist two phosphatidylcholine biosynthesis pathways: the Kennedy pathway and the methylation pathway. The Kennedy pathway begins with the direct phosphorylation of free choline into phosphocholine followed by conversion into CDP-choline and subsequently phosphatidylcholine. It is the major synthesis route in animals. The methylation pathway involves the 3 successive methylations of phosphatidylethanolamine to form phosphatidylcholine. The first reaction of the Kennedy pathway involves the cytosol-localized enzyme choline/ethanolamine kinase catalyzing the conversion of choline into phosphocholine. Second, choline-phosphate cytidylyltransferase, localized to the endoplasmic reticulum membrane, catalyzes the conversion of phosphocholine to CDP-choline. Last, choline/ethanolaminephosphotransferase catalyzes phosphatidylcholine biosynthesis from CDP-choline. It requires either magnesium or manganese ions as cofactors. A parallel Kennedy pathway forms phosphatidylethanolamine from ethanolamine - the only difference being a different enzyme, ethanolamine-phosphate cytidylyltransferase, catalyzing the second step. Phosphatidylethanolamine is also synthesized from phosphatidylserine in the mitochondrial membrane by phosphatidylserine decarboxylase. Phosphatidylethanolamine funnels into the methylation pathway in which phosphatidylethanolamine N-methyltransferase (PEMT) then catalyzes three sequential N-methylation steps to convert phosphatidylethanolamine to phosphatidylcholine. PEMT uses S-adenosyl-L-methionine as a methyl donor.

Steps
1. PS(20:3(8Z,11Z,14Z)/20:3(5Z,8Z,11Z)) => PE(20:3(8Z,11Z,14Z)/20:3(5Z,8Z,11Z)) + Carbon dioxide; catalyst: Phosphatidylserine decarboxylase proenzyme (PISD)
2. PE(20:3(8Z,11Z,14Z)/20:3(5Z,8Z,11Z)) + S-Adenosylmethionine => S-Adenosylhomocysteine + PE-NMe(20:3(8Z,11Z,14Z)/20:3(5Z,8Z,11Z)); catalyst: Phosphatidylethanolamine N-methyltransferase (PEMT)
3. PE-NMe(20:3(8Z,11Z,14Z)/20:3(5Z,8Z,11Z)) + S-Adenosylmethionine => S-Adenosylhomocysteine + PE-NMe2(20:3(8Z,11Z,14Z)/20:3(5Z,8Z,11Z)); catalyst: Phosphatidylethanolamine N-methyltransferase (PEMT); EC 2.1.1.71
4. PE-NMe2(20:3(8Z,11Z,14Z)/20:3(5Z,8Z,11Z)) + S-Adenosylmethionine => S-Adenosylhomocysteine + PC(20:3(8Z,11Z,14Z)/20:3(5Z,8Z,11Z)); catalyst: Phosphatidylethanolamine N-methyltransferase (PEMT); EC 2.1.1.71
5. Ethanolamine + Adenosine triphosphate => Adenosine diphosphate + Hydrogen Ion + O-Phosphoethanolamine; catalyst: Choline kinase alpha (CHKA); EC 2.7.1.82
6. Cytidine triphosphate + O-Phosphoethanolamine => CDP-Ethanolamine + Pyrophosphate; catalyst: Ethanolamine-phosphate cytidylyltransferase (PCYT2); EC 2.7.7.14
7. CDP-Ethanolamine + DG(20:3(8Z,11Z,14Z)/20:3(5Z,8Z,11Z)/0:0) => Cytidine monophosphate + PE(20:3(8Z,11Z,14Z)/20:3(5Z,8Z,11Z)); catalyst: Choline/ethanolaminephosphotransferase 1 (CEPT1)
8. Choline + Adenosine triphosphate => Adenosine diphosphate + Phosphorylcholine; catalyst: Choline kinase alpha (CHKA)
9. Cytidine triphosphate + Phosphorylcholine => CDP-Choline + Pyrophosphate; catalyst: Choline-phosphate cytidylyltransferase A (PCYT1A); EC 2.7.7.15
10. DG(20:3(8Z,11Z,14Z)/20:3(5Z,8Z,11Z)/0:0) + CDP-Choline => Cytidine monophosphate + PC(20:3(8Z,11Z,14Z)/20:3(5Z,8Z,11Z)) + Hydrogen Ion; catalyst: Choline/ethanolaminephosphotransferase 1 (CEPT1)

Proteins
Phosphatidylethanolamine N-methyltransferase (PEMT, Q9UBM1); Phosphatidylserine decarboxylase proenzyme (PISD, Q9UG56); Ethanolamine-phosphate cytidylyltransferase (PCYT2, Q99447); Choline/ethanolaminephosphotransferase 1 (CEPT1, Q9Y6K0); Choline kinase alpha (CHKA, P35790); Choline-phosphate cytidylyltransferase A (PCYT1A, P49585)

Metabolites
Adenosine diphosphate; Adenosine triphosphate; CDP-Choline; CDP-Ethanolamine; Carbon dioxide; Choline; Cytidine monophosphate; Cytidine triphosphate; DG(20:3(8Z,11Z,14Z)/20:3(5Z,8Z,11Z)/0:0); Ethanolamine; Hydrogen Ion; O-Phosphoethanolamine; PC(20:3(8Z,11Z,14Z)/20:3(5Z,8Z,11Z)); PE(20:3(8Z,11Z,14Z)/20:3(5Z,8Z,11Z)); PE-NMe(20:3(8Z,11Z,14Z)/20:3(5Z,8Z,11Z)); PE-NMe2(20:3(8Z,11Z,14Z)/20:3(5Z,8Z,11Z)); PS(20:3(8Z,11Z,14Z)/20:3(5Z,8Z,11Z)); Phosphorylcholine; Pyrophosphate; S-Adenosylhomocysteine; S-Adenosylmethionine

References
PMID 19915674, PMID 22791820, PMID 10893425, PMID 24387990, PMID 24387991, PMID 7918629, PMID 9083101, PMID 14702039